Path2Models BMID000000141353: C5-Branched dibasic acid metabolism
Organism: Saccharomyces cerevisiae (strain ATCC 204508 / S288c)
4 reactions and 5 genes.
The model assigns no subsystems; reactions are grouped by the KEGG pathway of their KEGG reaction, so a group may be only a fragment of its pathway. Arrows are two-way because the pipeline did not curate directions.

- H(+) + 2 pyruvate <-> CO(2) + 2-acetyllactate in the intracellular. pyruvate:pyruvate acetaldehydetransferase (decarboxylating) (EC 2.2.1.6, 4.1.3.18), encoded by ILV6 or ILV2 or MetaCyc_MONOMER3O_29 or MetaCyc_YCL009C_MONOMER.
- NADH(2-) + CO(2) + 2-oxobutanoate <-> D-erythro-3-methylmalate(2-) + NAD(+) in the intracellular. (2R,3S)-3-methylmalate:NAD+ oxidoreductase (EC 1.1.1.85, 1.1.1.n5), encoded by LEU2.
- acetyl-CoA(4-) + pyruvate <-> (3S)-citramalyl-CoA(5-) in the intracellular. (3S)-citramalyl-CoA pyruvate-lyase (acetyl-CoA-forming) (EC 4.1.3.22, 4.1.3.24, 4.1.3.25), no gene assigned.
- itaconyl-CoA(5-) + H2O <-> (3S)-citramalyl-CoA(5-) in the intracellular. (3S)-citramalyl-CoA hydro-lyase (itaconyl-CoA-forming) (EC 4.2.1.56), no gene assigned.